One subsystem of microbacterium_CSC_031_model annotated_curated (pnnl-predictive-phenomics/concerto), a genome-scale metabolic model of an organism or community that the file does not name: 8 reactions.
The model file names no subsystems; reactions are grouped by the subsystem or pathway that their identifiers have in BiGG, VMH, KEGG or MetaCyc, so a group may be only a fragment of its pathway.

reaction | equation | compartment | EC | gene rule | PMID
Beta-glucosidase | Cellobiose [C_c] + H2O [cytosol] <-> 2 D-Glucose [C_c] | several | 3.2.1.21, 3.2.1.74 | - | -
Maltose 6  phosphate glucosidase | H2O [cytosol] + Maltose 6'-phosphate [C_c] <-> D-Glucose 6-phosphate [C_c] + D-Glucose [C_c] | several | 3.2.1.122 | - | -
RXN-12960 | ATP [C_c] + Maltose [C_c] <-> ADP [C_c] + H+ [cytosol] + Alpha-maltose 1-phosphate [C_c] | several | - | - | -
Maltosyltransferase  4 units specific | 2 Alpha-maltose 1-phosphate -> Glycogen 4 units linear glucan + 2 Phosphate | C_c | - | - | -
1 4 alpha glucan branching enzyme  glyg4n   bglyg4n | Glycogen 4 units linear glucan -> Branching glycogen 4 units | C_c | - | - | -
Glycogen debranching enzyme  bglyg4n   glyg4n | Branching glycogen 4 units -> Glycogen 4 units linear glucan | C_c | - | - | -
Isoamylase | Branching glycogen 4 units [C_c] + H2O [cytosol] -> Maltotetraose [C_c] | several | - | - | -
Alpha glucosidase | H2O [cytosol] + Maltose [C_c] -> 2 D-Glucose [C_c] | several | 3.2.1.20 | - | -

Subsystem: Starch and sucrose metabolism